# Biosynthesis of cofactors - Corynebacterium maris
KEGG pathway cmd01240
Organism: Corynebacterium maris (Prokaryotes > Bacteria > Actinomycetota > Corynebacterium)
Projected from a reference pathway through KEGG orthologs, so not all of it need apply to this organism.
Class: Pathway map

## Heme biosynthesis, bacteria, glutamyl-tRNA => coproporphyrin III => heme (module M00926, complete in this genome)
1) L-Glutamyl-tRNA(Glu) => (S)-4-Amino-5-oxopentanoate. L-Glutamyl-tRNA(Glu) + NADPH + H+ <=> (S)-4-Amino-5-oxopentanoate + tRNA(Glu) + NADP+ (R04109, EC 1.2.1.70). Catalysed by glutamyl-tRNA reductase: hemA (B841_02110).
2) (S)-4-Amino-5-oxopentanoate => 5-Aminolevulinate. 5-Aminolevulinate <=> (S)-4-Amino-5-oxopentanoate (R02272, EC 5.4.3.8). Catalysed by glutamate-1-semialdehyde 2,1-aminomutase: B841_02160.
3) 5-Aminolevulinate => Porphobilinogen. 2 5-Aminolevulinate <=> Porphobilinogen + 2 H2O (R00036, EC 4.2.1.24). Catalysed by porphobilinogen synthase: B841_02130.
4) Porphobilinogen => Hydroxymethylbilane. 4 Porphobilinogen + H2O <=> Hydroxymethylbilane + 4 Ammonia (R00084, EC 2.5.1.61). Catalysed by hydroxymethylbilane synthase: hemC (B841_02115).
5) Hydroxymethylbilane => Uroporphyrinogen III. Hydroxymethylbilane <=> Uroporphyrinogen III + H2O (R03165, EC 4.2.1.75). Catalysed by uroporphyrinogen III methyltransferase / synthase: B841_02125.
6) Uroporphyrinogen III => Coproporphyrinogen III. Uroporphyrinogen III <=> Coproporphyrinogen III + 4 CO2 (R03197, EC 4.1.1.37). Catalysed by uroporphyrinogen decarboxylase: hemE (B841_02145).
7) Coproporphyrinogen III => Coproporphyrin III. Coproporphyrinogen III + 3 Oxygen <=> Coproporphyrin III + 3 Hydrogen peroxide (R04178, EC 1.3.3.15). Catalysed by protoporphyrinogen/coproporphyrinogen III oxidase: B841_02150.
8) Coproporphyrin III => Fe-coproporphyrin III. Fe-coproporphyrin III + 2 H+ <=> Coproporphyrin III + Fe2+ (R11329, EC 4.99.1.9). Catalysed by protoporphyrin/coproporphyrin ferrochelatase: hemH (B841_06940).
9) Fe-coproporphyrin III => Heme. Fe-coproporphyrin III + 2 Hydrogen peroxide <=> Heme + 2 CO2 + 4 H2O (R11522, EC 1.3.98.5). Catalysed by hydrogen peroxide-dependent heme synthase: B841_07510.

## Tetrahydrofolate biosynthesis, GTP => THF (module M00126, complete in this genome)
1) GTP => Formamidopyrimidine nucleoside triphosphate. GTP + H2O <=> Formamidopyrimidine nucleoside triphosphate (R00428, EC 3.5.4.16). Catalysed by GTP cyclohydrolase IA: folE (B841_11260).
2) Formamidopyrimidine nucleoside triphosphate => 2,5-Diaminopyrimidine nucleoside triphosphate. Formamidopyrimidine nucleoside triphosphate + H2O <=> 2,5-Diaminopyrimidine nucleoside triphosphate + Formate (R05046, EC 3.5.4.16). Catalysed by GTP cyclohydrolase IA: folE.
3) 2,5-Diaminopyrimidine nucleoside triphosphate <=> 2,5-Diamino-6-(5'-triphosphoryl-3',4'-trihydroxy-2'-oxopentyl)-amino-4-oxopyrimidine (R05048, EC 3.5.4.16). Catalysed by GTP cyclohydrolase IA: folE.
4) 2,5-Diamino-6-(5'-triphosphoryl-3',4'-trihydroxy-2'-oxopentyl)-amino-4-oxopyrimidine => 7,8-Dihydroneopterin 3'-triphosphate. 7,8-Dihydroneopterin 3'-triphosphate + H2O <=> 2,5-Diamino-6-(5'-triphosphoryl-3',4'-trihydroxy-2'-oxopentyl)-amino-4-oxopyrimidine (R04639, EC 3.5.4.16). Catalysed by GTP cyclohydrolase IA: folE.
5) 7,8-Dihydroneopterin 3'-triphosphate => Dihydroneopterin phosphate. Reaction R04638. No gene is listed for this step.
6) Dihydroneopterin phosphate => 7,8-Dihydroneopterin. Reaction R04621. No gene is listed for this step.
  Alternative to steps 5-6: 7,8-Dihydroneopterin 3'-triphosphate => 7,8-Dihydroneopterin. 7,8-Dihydroneopterin 3'-triphosphate + 3 H2O <=> 7,8-Dihydroneopterin + 3 Orthophosphate (R04620, EC 3.1.3.1). Catalysed by alkaline phosphatase: B841_11200; alkaline phosphatase D: B841_06660, B841_09390.
7) 7,8-Dihydroneopterin => 6-(Hydroxymethyl)-7,8-dihydropterin. 7,8-Dihydroneopterin <=> Glycolaldehyde + 6-(Hydroxymethyl)-7,8-dihydropterin (R03504, EC 4.1.2.25). Catalysed by 7,8-dihydroneopterin aldolase/epimerase/oxygenase: B841_11250.
8) 6-(Hydroxymethyl)-7,8-dihydropterin => 6-Hydroxymethyl-7,8-dihydropterin diphosphate. ATP + 6-(Hydroxymethyl)-7,8-dihydropterin <=> AMP + 6-Hydroxymethyl-7,8-dihydropterin diphosphate (R03503, EC 2.7.6.3). Catalysed by 2-amino-4-hydroxy-6-hydroxymethyldihydropteridine diphosphokinase: B841_11245.
9) From the product of step 7: 6-(Hydroxymethyl)-7,8-dihydropterin => Dihydropteroate. 6-(Hydroxymethyl)-7,8-dihydropterin + 4-Aminobenzoate <=> Dihydropteroate + H2O (R03066, EC 2.5.1.15). Catalysed by dihydropteroate synthase: B841_05275, B841_11255.
10) From the product of step 8: 6-Hydroxymethyl-7,8-dihydropterin diphosphate => Dihydropteroate. 6-Hydroxymethyl-7,8-dihydropterin diphosphate + 4-Aminobenzoate <=> Diphosphate + Dihydropteroate (R03067, EC 2.5.1.15). Catalysed by dihydropteroate synthase: B841_05275, B841_11255.
11) Dihydropteroate => Dihydrofolate. ATP + Dihydropteroate + L-Glutamate <=> ADP + Orthophosphate + Dihydrofolate (R02237, EC 6.3.2.12, 6.3.2.17). Catalysed by dihydrofolate synthase / folylpolyglutamate synthase: B841_10105.
12) Dihydrofolate <=> Tetrahydrofolate. Tetrahydrofolate + NAD+ <=> Dihydrofolate + NADH + H+ (R00936, EC 1.5.1.3). Catalysed by dihydrofolate reductase: B841_03925. Alternatively: Tetrahydrofolate + NADP+ <=> Dihydrofolate + NADPH + H+ (R00939, EC 1.5.1.3). Catalysed by dihydrofolate reductase: B841_03925.

## Pantothenate biosynthesis, valine/L-aspartate => pantothenate (module M00119, complete in this genome)
1) L-Valine <=> 3-Methyl-2-oxobutanoic acid. L-Valine + 2-Oxoglutarate <=> 3-Methyl-2-oxobutanoic acid + L-Glutamate (R01214, EC 2.6.1.42). Catalysed by branched-chain amino acid aminotransferase: B841_08970.
2) 3-Methyl-2-oxobutanoic acid => 2-Dehydropantoate. 5,10-Methylenetetrahydrofolate + 3-Methyl-2-oxobutanoic acid + H2O <=> Tetrahydrofolate + 2-Dehydropantoate (R01226, EC 2.1.2.11). Catalysed by 3-methyl-2-oxobutanoate hydroxymethyltransferase: panB (B841_00085).
3) 2-Dehydropantoate => (R)-Pantoate. (R)-Pantoate + NADP+ <=> 2-Dehydropantoate + NADPH + H+ (R02472, EC 1.1.1.169). Catalysed by 2-dehydropantoate 2-reductase: B841_05125.
4) New starting compound: L-Aspartate => beta-Alanine. L-Aspartate <=> beta-Alanine + CO2 (R00489, EC 4.1.1.11). Catalysed by aspartate 1-decarboxylase: B841_00280.
5) (R)-Pantoate + beta-Alanine => Pantothenate. ATP + (R)-Pantoate + beta-Alanine <=> AMP + Diphosphate + Pantothenate (R02473, EC 6.3.2.1). Catalysed by pantoate--beta-alanine ligase: panC (B841_00080), B841_11225.

## Coenzyme A biosynthesis, pantothenate => CoA (module M00120, complete in this genome)
1) Pantothenate => D-4'-Phosphopantothenate. ATP + Pantothenate <=> ADP + D-4'-Phosphopantothenate (R03018, EC 2.7.1.33). Catalysed by type I pantothenate kinase: B841_04555.
2) D-4'-Phosphopantothenate => (R)-4'-Phosphopantothenoyl-L-cysteine. CTP + D-4'-Phosphopantothenate + L-Cysteine <=> CMP + Diphosphate + (R)-4'-Phosphopantothenoyl-L-cysteine (R04231, EC 6.3.2.5). Catalysed by phosphopantothenoylcysteine decarboxylase / phosphopantothenate---cysteine ligase: B841_07175.
3) (R)-4'-Phosphopantothenoyl-L-cysteine => Pantetheine 4'-phosphate. (R)-4'-Phosphopantothenoyl-L-cysteine <=> Pantetheine 4'-phosphate + CO2 (R03269, EC 4.1.1.36). Catalysed by phosphopantothenoylcysteine decarboxylase / phosphopantothenate---cysteine ligase: B841_07175.
4) Pantetheine 4'-phosphate => Dephospho-CoA. ATP + Pantetheine 4'-phosphate <=> Diphosphate + Dephospho-CoA (R03035, EC 2.7.7.3). Catalysed by pantetheine-phosphate adenylyltransferase: coaD (B841_06195).
5) Dephospho-CoA => CoA. ATP + Dephospho-CoA <=> ADP + CoA (R00130, EC 2.7.1.24). Catalysed by dephospho-CoA kinase: coaE (B841_06290).

## Adenine ribonucleotide biosynthesis, IMP => ADP,ATP (module M00049, complete in this genome)
1) IMP => N6-(1,2-Dicarboxyethyl)-AMP. GTP + IMP + L-Aspartate <=> GDP + Orthophosphate + N6-(1,2-Dicarboxyethyl)-AMP (R01135, EC 6.3.4.4). Catalysed by adenylosuccinate synthase: B841_11535.
2) N6-(1,2-Dicarboxyethyl)-AMP => AMP. N6-(1,2-Dicarboxyethyl)-AMP <=> Fumarate + AMP (R01083, EC 4.3.2.2). Catalysed by adenylosuccinate lyase: B841_10990.
3) AMP => ADP. ATP + AMP <=> 2 ADP (R00127, EC 2.7.4.3). Catalysed by adenylate kinase: adk (B841_02645).
4) ADP => ATP. ATP + NDP <=> ADP + Nucleoside triphosphate (R00331, EC 2.7.4.6). Catalysed by nucleoside-diphosphate kinase: ndk (B841_10070).

## C1-unit interconversion, prokaryotes (module M00140, complete in this genome)
1) Tetrahydrofolate => 5,10-Methylenetetrahydrofolate. 5,10-Methylenetetrahydrofolate + Glycine + H2O <=> Tetrahydrofolate + L-Serine (R00945, EC 2.1.2.1). Catalysed by glycine hydroxymethyltransferase: B841_04560.
2) 5,10-Methylenetetrahydrofolate <=> 5,10-Methenyltetrahydrofolate. 5,10-Methylenetetrahydrofolate + NADP+ <=> 5,10-Methenyltetrahydrofolate + NADPH (R01220, EC 1.5.1.5). Catalysed by methylenetetrahydrofolate dehydrogenase (NADP+) / methenyltetrahydrofolate cyclohydrolase: B841_03065.
3) 5,10-Methenyltetrahydrofolate <=> 10-Formyltetrahydrofolate. 5,10-Methenyltetrahydrofolate + H2O <=> 10-Formyltetrahydrofolate + H+ (R01655, EC 3.5.4.9). Catalysed by methylenetetrahydrofolate dehydrogenase (NADP+) / methenyltetrahydrofolate cyclohydrolase: B841_03065.
4) 10-Formyltetrahydrofolate => Tetrahydrofolate. Tetrahydrofolate + Formate + ATP <=> ADP + Orthophosphate + 10-Formyltetrahydrofolate (R00943, EC 6.3.4.3). Catalysed by formate--tetrahydrofolate ligase: B841_06840.

## Lipoic acid biosynthesis, plants and bacteria, octanoyl-ACP => dihydrolipoyl-E2/H (module M00881, complete in this genome)
1) Octanoyl-[acp] => [Lipoyl-carrier protein E2]-N6-octanoyl-L-lysine. Octanoyl-[acp] + Lipoyl-carrier protein E2 <=> [Lipoyl-carrier protein E2]-N6-octanoyl-L-lysine + Acyl-carrier protein (R12427, EC 2.3.1.181). Catalysed by lipoyl(octanoyl) transferase: B841_08990.
2) [Lipoyl-carrier protein E2]-N6-octanoyl-L-lysine => Enzyme N6-(dihydrolipoyl)lysine. [Lipoyl-carrier protein E2]-N6-octanoyl-L-lysine + [Fe-S] cluster scaffold protein carrying a [4Fe-4S]2+ cluster + 2 S-Adenosyl-L-methionine + 2 Reduced [2Fe-2S] ferredoxin + 8 H+ <=> Enzyme N6-(dihydrolipoyl)lysine + [Fe-S] cluster scaffold protein + 2 Hydrogen sulfide + 4 Fe2+ + 2 L-Methionine + 2 5'-Deoxyadenosine + 2 Oxidized [2Fe-2S] ferredoxin (R12423, EC 2.8.1.8). Catalysed by lipoyl synthase: B841_08995.
3) From the substrate of step 1: Octanoyl-[acp] => [Glycine cleavage system H]-N6-octanoyl-L-lysine. Octanoyl-[acp] + Glycine cleavage system H <=> [Glycine cleavage system H]-N6-octanoyl-L-lysine + Acyl-carrier protein (R12428, EC 2.3.1.181). Catalysed by lipoyl(octanoyl) transferase: B841_08990.
4) [Glycine cleavage system H]-N6-octanoyl-L-lysine => Dihydrolipoylprotein. [Glycine cleavage system H]-N6-octanoyl-L-lysine + [Fe-S] cluster scaffold protein carrying a [4Fe-4S]2+ cluster + 2 S-Adenosyl-L-methionine + 2 Reduced [2Fe-2S] ferredoxin + 8 H+ <=> Dihydrolipoylprotein + [Fe-S] cluster scaffold protein + 2 Hydrogen sulfide + 4 Fe2+ + 2 L-Methionine + 2 5'-Deoxyadenosine + 2 Oxidized [2Fe-2S] ferredoxin (R12424, EC 2.8.1.8). Catalysed by lipoyl synthase: B841_08995.

## Heme biosynthesis, plants and bacteria, glutamate => heme (module M00121, partly present)
1) L-Glutamate => L-Glutamyl-tRNA(Glu). tRNA(Glu) + L-Glutamate + ATP <=> L-Glutamyl-tRNA(Glu) + Diphosphate + AMP (R05578, EC 6.1.1.17). Catalysed by glutamyl-tRNA synthetase: B841_01310, gltX (B841_06100).
2) L-Glutamyl-tRNA(Glu) => (S)-4-Amino-5-oxopentanoate. Reaction R04109 (hemA), as in step 1 of module M00926.
3) (S)-4-Amino-5-oxopentanoate => 5-Aminolevulinate. Reaction R02272 (B841_02160), as in step 2 of module M00926.
4) 5-Aminolevulinate => Porphobilinogen. Reaction R00036 (B841_02130), as in step 3 of module M00926.
5) Porphobilinogen => Hydroxymethylbilane. Reaction R00084 (hemC), as in step 4 of module M00926.
6) Hydroxymethylbilane => Uroporphyrinogen III. Reaction R03165 (B841_02125), as in step 5 of module M00926.
7) Uroporphyrinogen III => Coproporphyrinogen III. Reaction R03197 (hemE), as in step 6 of module M00926.
8) Coproporphyrinogen III => Protoporphyrinogen IX. Reaction R03220 or R06895. No gene is listed for this step.
9) Protoporphyrinogen IX => Protoporphyrin. Protoporphyrinogen IX + 3 Oxygen <=> Protoporphyrin + 3 Hydrogen peroxide (R03222, EC 1.3.3.4). Catalysed by protoporphyrinogen/coproporphyrinogen III oxidase: B841_02150.
10) Protoporphyrin => Heme. Protoporphyrin + Fe2+ <=> Heme + 2 H+ (R00310, EC 4.98.1.1). Catalysed by protoporphyrin/coproporphyrin ferrochelatase: hemH.

## Riboflavin biosynthesis, plants and bacteria, GTP => riboflavin/FMN/FAD (module M00125, partly present)
1) GTP => 2,5-Diamino-6-(5-phospho-D-ribosylamino)pyrimidin-4(3H)-one. GTP + 4 H2O <=> Formate + 2,5-Diamino-6-(5-phospho-D-ribosylamino)pyrimidin-4(3H)-one + 2 Orthophosphate (R00425, EC 3.5.4.25). Catalysed by 3,4-dihydroxy 2-butanone 4-phosphate synthase / GTP cyclohydrolase II: B841_07130.
2) 2,5-Diamino-6-(5-phospho-D-ribosylamino)pyrimidin-4(3H)-one => 5-Amino-6-(5'-phosphoribosylamino)uracil. 2,5-Diamino-6-(5-phospho-D-ribosylamino)pyrimidin-4(3H)-one + H2O <=> 5-Amino-6-(5'-phosphoribosylamino)uracil + Ammonia (R03459, EC 3.5.4.26). Catalysed by diaminohydroxyphosphoribosylaminopyrimidine deaminase / 5-amino-6-(5-phosphoribosylamino)uracil reductase: B841_07140.
3) 5-Amino-6-(5'-phosphoribosylamino)uracil => 5-Amino-6-(5'-phospho-D-ribitylamino)uracil. 5-Amino-6-(5'-phospho-D-ribitylamino)uracil + NADP+ <=> 5-Amino-6-(5'-phosphoribosylamino)uracil + NADPH + H+ (R03458, EC 1.1.1.193). Catalysed by diaminohydroxyphosphoribosylaminopyrimidine deaminase / 5-amino-6-(5-phosphoribosylamino)uracil reductase: B841_07140.
4) 5-Amino-6-(5'-phospho-D-ribitylamino)uracil => 5-Amino-6-(1-D-ribitylamino)uracil. Reaction R07280. No gene is listed for this step.
5) New starting compound: D-Ribulose 5-phosphate => L-3,4-Dihydroxybutan-2-one 4-phosphate. D-Ribulose 5-phosphate <=> L-3,4-Dihydroxybutan-2-one 4-phosphate + Formate (R07281, EC 4.1.99.12). Catalysed by 3,4-dihydroxy 2-butanone 4-phosphate synthase / GTP cyclohydrolase II: B841_07130.
6) 5-Amino-6-(1-D-ribitylamino)uracil + L-3,4-Dihydroxybutan-2-one 4-phosphate => 6,7-Dimethyl-8-(D-ribityl)lumazine. 5-Amino-6-(1-D-ribitylamino)uracil + L-3,4-Dihydroxybutan-2-one 4-phosphate <=> 6,7-Dimethyl-8-(D-ribityl)lumazine + 2 H2O + Orthophosphate (R04457, EC 2.5.1.78). Catalysed by 6,7-dimethyl-8-ribityllumazine synthase: ribH (B841_07125).
7) 6,7-Dimethyl-8-(D-ribityl)lumazine => Riboflavin. 2 6,7-Dimethyl-8-(D-ribityl)lumazine <=> Riboflavin + 5-Amino-6-(1-D-ribitylamino)uracil (R00066, EC 2.5.1.9). Catalysed by riboflavin synthase: B841_07135.
8) Riboflavin => FMN. ATP + Riboflavin <=> ADP + FMN (R00549, EC 2.7.1.26). Catalysed by riboflavin kinase / FMN adenylyltransferase: B841_07955.
9) FMN => FAD. ATP + FMN <=> Diphosphate + FAD (R00161, EC 2.7.7.2). Catalysed by riboflavin kinase / FMN adenylyltransferase: B841_07955.

## De novo pyrimidine biosynthesis, glutamine (+ PRPP) => UMP (module M00051, partly present)
1) L-Glutamine => Carbamoyl phosphate. 2 ATP + L-Glutamine + HCO3- + H2O <=> 2 ADP + Orthophosphate + L-Glutamate + Carbamoyl phosphate (R00575, EC 6.3.5.5). Catalysed by carbamoyl-phosphate synthase large subunit: carB (B841_07200), B841_09290, B841_09335; carbamoyl-phosphate synthase small subunit: B841_07205.
2) Carbamoyl phosphate => N-Carbamoyl-L-aspartate. Carbamoyl phosphate + L-Aspartate <=> Orthophosphate + N-Carbamoyl-L-aspartate (R01397, EC 2.1.3.2). Catalysed by aspartate carbamoyltransferase catalytic subunit: pyrB (B841_07215).
3) N-Carbamoyl-L-aspartate => (S)-Dihydroorotate. (S)-Dihydroorotate + H2O <=> N-Carbamoyl-L-aspartate (R01993, EC 3.5.2.3). Catalysed by dihydroorotase: pyrC (B841_07210).
4) (S)-Dihydroorotate => Orotate. (S)-Dihydroorotate + Quinone <=> Orotate + Hydroquinone (R01868, EC 1.3.5.2). Catalysed by dihydroorotate dehydrogenase: B841_06895.
5) Orotate + 5-Phospho-alpha-D-ribose 1-diphosphate => Orotidine 5'-phosphate. Orotidine 5'-phosphate + Diphosphate <=> Orotate + 5-Phospho-alpha-D-ribose 1-diphosphate (R01870, EC 2.4.2.10). Catalysed by orotate phosphoribosyltransferase: pyrE (B841_11615).
6) Orotidine 5'-phosphate => UMP. Orotidine 5'-phosphate <=> UMP + CO2 (R00965, EC 4.1.1.23). Catalysed by orotidine-5'-phosphate decarboxylase: pyrF (B841_07195).

## Menaquinone biosynthesis, chorismate (+ polyprenyl-PP) => menaquinol (module M00116, partly present)
1) Chorismate <=> Isochorismate. Reaction R01717. No gene is listed for this step.
2) Isochorismate => 2-Succinyl-5-enolpyruvyl-6-hydroxy-3-cyclohexene-1-carboxylate. Isochorismate + 2-Oxoglutarate <=> 2-Succinyl-5-enolpyruvyl-6-hydroxy-3-cyclohexene-1-carboxylate + CO2 (R08165, EC 2.2.1.9). Catalysed by 2-succinyl-5-enolpyruvyl-6-hydroxy-3-cyclohexene-1-carboxylate synthase: B841_02285.
3) 2-Succinyl-5-enolpyruvyl-6-hydroxy-3-cyclohexene-1-carboxylate => (1R,6R)-6-Hydroxy-2-succinylcyclohexa-2,4-diene-1-carboxylate. Reaction R08166. No gene is listed for this step.
4) (1R,6R)-6-Hydroxy-2-succinylcyclohexa-2,4-diene-1-carboxylate => 2-Succinylbenzoate. 2-Succinylbenzoate + H2O <=> (1R,6R)-6-Hydroxy-2-succinylcyclohexa-2,4-diene-1-carboxylate (R04031, EC 4.2.1.113). Catalysed by o-succinylbenzoate synthase: B841_02265.
5) 2-Succinylbenzoate => 2-Succinylbenzoyl-CoA. ATP + 2-Succinylbenzoate + CoA <=> AMP + Diphosphate + 2-Succinylbenzoyl-CoA (R04030, EC 6.2.1.26). Catalysed by o-succinylbenzoate---CoA ligase: B841_02225.
6) 2-Succinylbenzoyl-CoA => 1,4-Dihydroxy-2-naphthoyl-CoA. 2-Succinylbenzoyl-CoA <=> 1,4-Dihydroxy-2-naphthoyl-CoA + H2O (R07263, EC 4.1.3.36). Catalysed by naphthoate synthase: B841_02250.
7) 1,4-Dihydroxy-2-naphthoyl-CoA => 1,4-Dihydroxy-2-naphthoate. Reaction R07262. No gene is listed for this step.
8) 1,4-Dihydroxy-2-naphthoate + all-trans-Polyprenyl diphosphate => Demethylmenaquinol. all-trans-Polyprenyl diphosphate + 1,4-Dihydroxy-2-naphthoate <=> Demethylmenaquinol + Diphosphate + CO2 (R10757, EC 2.5.1.74). Catalysed by 1,4-dihydroxy-2-naphthoate polyprenyltransferase: B841_02215.
9) Demethylmenaquinol => Menaquinol. Demethylmenaquinol + S-Adenosyl-L-methionine <=> Menaquinol + S-Adenosyl-L-homocysteine (R09736, EC 2.1.1.163). Catalysed by demethylmenaquinone methyltransferase / 2-methoxy-6-polyprenyl-1,4-benzoquinol methylase: ubiE (B841_02300).

## Thiamine biosynthesis, prokaryotes, AIR (+ DXP/glycine) => TMP/TPP (module M00895, partly present)
1) Sulfur-carrier protein => Adenylyl-[sulfur-carrier protein]. Reaction R07459. No gene is listed for this step.
2) Adenylyl-[sulfur-carrier protein] => Thiocarboxy-[sulfur-carrier protein]. Reaction R07461. No gene is listed for this step.
3) New starting compound: Glycine => Iminoglycine. Glycine + Oxygen <=> Iminoglycine + Hydrogen peroxide (R07463, EC 1.4.3.19). Catalysed by glycine oxidase: B841_08235.
4) 1-Deoxy-D-xylulose 5-phosphate + Iminoglycine + Thiocarboxy-[sulfur-carrier protein] => 2-[(2R,5Z)-2-Carboxy-4-methylthiazol-5(2H)-ylidene]ethyl phosphate. 1-Deoxy-D-xylulose 5-phosphate + Iminoglycine + Thiocarboxy-[sulfur-carrier protein] <=> 2-[(2R,5Z)-2-Carboxy-4-methylthiazol-5(2H)-ylidene]ethyl phosphate + Sulfur-carrier protein + 2 H2O (R10247, EC 2.8.1.10). Catalysed by thiazole synthase: thiG (B841_08245).
5) 2-[(2R,5Z)-2-Carboxy-4-methylthiazol-5(2H)-ylidene]ethyl phosphate => 2-(2-Carboxy-4-methylthiazol-5-yl)ethyl phosphate. Reaction R09977. No gene is listed for this step.
6) New starting compound: Aminoimidazole ribotide => 4-Amino-2-methyl-5-(phosphooxymethyl)pyrimidine. Reaction R03472. No gene is listed for this step.
7) 4-Amino-2-methyl-5-(phosphooxymethyl)pyrimidine => 4-Amino-5-hydroxymethyl-2-methylpyrimidine diphosphate. ATP + 4-Amino-2-methyl-5-(phosphooxymethyl)pyrimidine <=> ADP + 4-Amino-5-hydroxymethyl-2-methylpyrimidine diphosphate (R04509, EC 2.7.4.7). Catalysed by hydroxymethylpyrimidine/phosphomethylpyrimidine kinase: B841_06690.
8) 4-Amino-5-hydroxymethyl-2-methylpyrimidine diphosphate + 2-(2-Carboxy-4-methylthiazol-5-yl)ethyl phosphate => Thiamin monophosphate. 4-Amino-5-hydroxymethyl-2-methylpyrimidine diphosphate + 2-(2-Carboxy-4-methylthiazol-5-yl)ethyl phosphate <=> Thiamin monophosphate + Diphosphate + CO2 (R10712, EC 2.5.1.3). Catalysed by thiamine-phosphate pyrophosphorylase: B841_06695, thiE (B841_08230).
9) Thiamin monophosphate => Thiamin diphosphate. ATP + Thiamin monophosphate <=> ADP + Thiamin diphosphate (R00617, EC 2.7.4.16). Catalysed by thiamine-monophosphate kinase: B841_06165.

## NAD biosynthesis, aspartate => quinolinate => NAD (module M00115, partly present)
1) L-Aspartate => Iminoaspartate. Reaction R00481 or R07410 or R07407. No gene is listed for this step.
2) Iminoaspartate => Quinolinate. Quinolinate + 2 H2O + Orthophosphate <=> Iminoaspartate + Glycerone phosphate (R04292, EC 2.5.1.72). Catalysed by quinolinate synthase: B841_01335.
3) Quinolinate => Nicotinate D-ribonucleotide. Nicotinate D-ribonucleotide + Diphosphate + CO2 <=> Quinolinate + 5-Phospho-alpha-D-ribose 1-diphosphate (R03348, EC 2.4.2.19). Catalysed by nicotinate-nucleotide pyrophosphorylase (carboxylating): B841_01340.
4) Nicotinate D-ribonucleotide => Deamino-NAD+. ATP + Nicotinate D-ribonucleotide <=> Diphosphate + Deamino-NAD+ (R03005, EC 2.7.7.18). Catalysed by nicotinate-nucleotide adenylyltransferase: nadD (B841_10005).
5) Deamino-NAD+ => NAD+. ATP + Deamino-NAD+ + Ammonia <=> AMP + Diphosphate + NAD+ (R00189, EC 6.3.1.5). Catalysed by NAD+ synthase: nadE (B841_10745).

## Molybdenum cofactor biosynthesis, GTP => molybdenum cofactor (module M00880, partly present)
1) GTP => (8S)-3',8-Cyclo-7,8-dihydroguanosine 5'-triphosphate. GTP + S-Adenosyl-L-methionine + Reduced acceptor <=> (8S)-3',8-Cyclo-7,8-dihydroguanosine 5'-triphosphate + 5'-Deoxyadenosine + L-Methionine + Acceptor (R09394, EC 4.1.99.22). Catalysed by GTP 3',8-cyclase: moaA (B841_05710).
2) (8S)-3',8-Cyclo-7,8-dihydroguanosine 5'-triphosphate => Precursor Z. (8S)-3',8-Cyclo-7,8-dihydroguanosine 5'-triphosphate + H2O <=> Precursor Z + Diphosphate (R11372, EC 4.6.1.17). Catalysed by cyclic pyranopterin monophosphate synthase: B841_05700.
3) Precursor Z => Molybdopterin. Precursor Z + 2 Thiocarboxy-[sulfur-carrier protein] <=> Molybdopterin + 2 Sulfur-carrier protein (R09395, EC 2.8.1.12). Catalysed by molybdopterin synthase catalytic subunit: B841_01225.
4) Molybdopterin => Adenylated molybdopterin. Reaction R09726. No gene is listed for this step.
5) Adenylated molybdopterin => Molybdoenzyme molybdenum cofactor. Adenylated molybdopterin + Molybdate <=> Molybdoenzyme molybdenum cofactor + AMP + H2O (R09735, EC 2.10.1.1). Catalysed by molybdopterin molybdotransferase: B841_01235, B841_04095, B841_05705.

## Pyrimidine ribonucleotide biosynthesis, UMP => UDP/UTP,CDP/CTP (module M00052, partly present)
1) UMP <=> UDP. ATP + UMP <=> ADP + UDP (R00158, EC 2.7.4.22). Catalysed by uridylate kinase: pyrH (B841_08155).
2) UDP <=> UTP. ATP + UDP <=> ADP + UTP (R00156, EC 2.7.4.6). Catalysed by nucleoside-diphosphate kinase: ndk.
3) UTP => CTP. Reaction R00571 or R00573. No gene is listed for this step.
4) CTP <=> CDP. ATP + CDP <=> ADP + CTP (R00570, EC 2.7.4.6). Catalysed by nucleoside-diphosphate kinase: ndk.

## Further reactions
  Uroporphyrinogen III => Precorrin 2. 2 S-Adenosyl-L-methionine + Uroporphyrinogen III <=> 2 S-Adenosyl-L-homocysteine + Precorrin 2 (R03194, EC 2.1.1.107). Catalysed by uroporphyrin-III C-methyltransferase: B841_08060; uroporphyrinogen III methyltransferase / synthase: B841_02125.
  3-Ketoglutaryl-[acp] methyl ester => 3-Hydroxyglutaryl-[acp] methyl ester. 3-Ketoglutaryl-[acp] methyl ester + NADPH + H+ <=> 3-Hydroxyglutaryl-[acp] methyl ester + NADP+ (R10116, EC 1.1.1.100). Catalysed by 3-oxoacyl-[acyl-carrier protein] reductase: fabG (B841_09465).
  3-Ketopimeloyl-[acp] methyl ester => 3-Hydroxypimeloyl-[acp] methyl ester. 3-Ketopimeloyl-[acp] methyl ester + NADPH + H+ <=> 3-Hydroxypimeloyl-[acp] methyl ester + NADP+ (R10120, EC 1.1.1.100). Catalysed by 3-oxoacyl-[acyl-carrier protein] reductase: fabG.
  2-Methoxy-6-all-trans-polyprenyl-1,4-benzoquinol => 5-Methoxy-2-methyl-3-(all-trans-polyprenyl)benzene-1,4-diol. S-Adenosyl-L-methionine + 2-Methoxy-6-all-trans-polyprenyl-1,4-benzoquinol <=> S-Adenosyl-L-homocysteine + 5-Methoxy-2-methyl-3-(all-trans-polyprenyl)benzene-1,4-diol (R09737, EC 2.1.1.201). Catalysed by demethylmenaquinone methyltransferase / 2-methoxy-6-polyprenyl-1,4-benzoquinol methylase: ubiE.
  Dimethylbenzimidazole => N1-(5-Phospho-alpha-D-ribosyl)-5,6-dimethylbenzimidazole. Nicotinate D-ribonucleotide + Dimethylbenzimidazole <=> Nicotinate + N1-(5-Phospho-alpha-D-ribosyl)-5,6-dimethylbenzimidazole + H+ (R04148, EC 2.4.2.21). Catalysed by nicotinate-nucleotide--dimethylbenzimidazole phosphoribosyltransferase: cobT (B841_08965).
  N1-(5-Phospho-alpha-D-ribosyl)-5,6-dimethylbenzimidazole => alpha-Ribazole. N1-(5-Phospho-alpha-D-ribosyl)-5,6-dimethylbenzimidazole + H2O <=> alpha-Ribazole + Orthophosphate (R04594, EC 3.1.3.73). Catalysed by ribonuclease H / adenosylcobalamin/alpha-ribazole phosphatase: B841_09120.
  D-Fructose 6-phosphate => D-Mannose 6-phosphate. D-Mannose 6-phosphate <=> D-Fructose 6-phosphate (R00772, EC 5.3.1.8). Catalysed by mannose-6-phosphate isomerase: B841_03450.
  D-Mannose 1-phosphate => GDP-mannose. GTP + D-Mannose 1-phosphate <=> Diphosphate + GDP-mannose (R00885, EC 2.7.7.13). Catalysed by mannose-1-phosphate guanylyltransferase: B841_03420.
  D-Glucose 1-phosphate => UDP-glucose. UTP + D-Glucose 1-phosphate <=> Diphosphate + UDP-glucose (R00289, EC 2.7.7.9). Catalysed by UTP--glucose-1-phosphate uridylyltransferase: B841_04090, B841_09370.
  UDP-glucose => UDP-glucuronate. UDP-glucose + H2O + 2 NAD+ <=> UDP-glucuronate + 2 NADH + 2 H+ (R00286, EC 1.1.1.22). Catalysed by UDPglucose 6-dehydrogenase: B841_09365, B841_11855.
  2-Oxo-3-hydroxy-4-phosphobutanoate <=> O-Phospho-4-hydroxy-L-threonine. O-Phospho-4-hydroxy-L-threonine + 2-Oxoglutarate <=> 2-Oxo-3-hydroxy-4-phosphobutanoate + L-Glutamate (R05085, EC 2.6.1.52). Catalysed by phosphoserine aminotransferase: B841_03815.
  Thiamin monophosphate => Thiamine. Thiamin monophosphate + H2O <=> Thiamine + Orthophosphate (R02135, EC 3.1.3.1). Catalysed by alkaline phosphatase: B841_11200.
  3-Aminopropanal => beta-Alanine. 3-Aminopropanal + NAD+ + H2O <=> beta-Alanine + NADH + H+ (R00904, EC 1.2.1.3). Catalysed by aldehyde dehydrogenase (NAD+): B841_09460, B841_12580.
  Fe-coproporphyrin III => Heme. Fe-coproporphyrin III + 2 S-Adenosyl-L-methionine <=> Heme + 2 CO2 + 2 5'-Deoxyadenosine + 2 L-Methionine (R12002, EC 1.3.98.6). Catalysed by AdoMet-dependent heme synthase: B841_08285.
  D-Ribose 5-phosphate + D-Glyceraldehyde 3-phosphate + L-Glutamine => Pyridoxal phosphate. D-Ribose 5-phosphate + D-Glyceraldehyde 3-phosphate + L-Glutamine <=> Pyridoxal phosphate + L-Glutamate + 3 H2O + Orthophosphate (R10089, EC 4.3.3.6). Catalysed by pyridoxal 5'-phosphate synthase pdxS subunit: B841_10230.
  4-Amino-4-deoxychorismate => 4-Aminobenzoate. 4-Amino-4-deoxychorismate <=> 4-Aminobenzoate + Pyruvate (R05553, EC 4.1.3.38). Catalysed by 4-amino-4-deoxychorismate lyase: B841_10900.
  Heme => Heme O. Heme + H2O + trans,trans-Farnesyl diphosphate <=> Heme O + Diphosphate (R07411, EC 2.5.1.141). Catalysed by heme o synthase: B841_07050.
  Heme O => Heme A. Heme O + H2O + 2 Acceptor <=> Heme A + 2 Reduced acceptor (R07412, EC 1.17.99.9). Catalysed by heme a synthase: B841_07045.
  GTP => 7,8-Dihydroneopterin 3'-triphosphate. GTP + H2O <=> 7,8-Dihydroneopterin 3'-triphosphate + Formate (R00424, EC 3.5.4.16). Catalysed by GTP cyclohydrolase IA: folE.
  4-Methyl-5-(2-phosphooxyethyl)thiazole + 4-Amino-5-hydroxymethyl-2-methylpyrimidine diphosphate => Thiamin monophosphate. 4-Amino-5-hydroxymethyl-2-methylpyrimidine diphosphate + 4-Methyl-5-(2-phosphooxyethyl)thiazole <=> Diphosphate + Thiamin monophosphate (R03223, EC 2.5.1.3). Catalysed by thiamine-phosphate pyrophosphorylase: B841_06695, thiE.
  NAD+ => NADP+. ATP + NAD+ <=> ADP + NADP+ (R00104, EC 2.7.1.23). Catalysed by NAD+ kinase: ppnK (B841_06470).
  Dihydrofolate <=> Folate. Dihydrofolate + NAD+ <=> Folate + NADH + H+ (R02235, EC 1.5.1.3). Catalysed by dihydrofolate reductase: B841_03925.
  Folate => Tetrahydrofolate. Tetrahydrofolate + 2 NAD+ <=> Folate + 2 NADH + 2 H+ (R00937, EC 1.5.1.3). Catalysed by dihydrofolate reductase: B841_03925.
  Tetrahydrofolate <=> THF-L-glutamate. ATP + Tetrahydrofolate + L-Glutamate <=> ADP + Orthophosphate + THF-L-glutamate (R00942, EC 6.3.2.17). Catalysed by dihydrofolate synthase / folylpolyglutamate synthase: B841_10105.
  Folate => Tetrahydrofolate. Tetrahydrofolate + 2 NADP+ <=> Folate + 2 NADPH + 2 H+ (R00940, EC 1.5.1.3). Catalysed by dihydrofolate reductase: B841_03925.
  Dihydrofolate <=> Folate. Dihydrofolate + NADP+ <=> Folate + NADPH + H+ (R02236, EC 1.5.1.3). Catalysed by dihydrofolate reductase: B841_03925.
  4-Amino-5-hydroxymethyl-2-methylpyrimidine => 4-Amino-2-methyl-5-(phosphooxymethyl)pyrimidine. ATP + 4-Amino-5-hydroxymethyl-2-methylpyrimidine <=> ADP + 4-Amino-2-methyl-5-(phosphooxymethyl)pyrimidine (R03471, EC 2.7.1.49). Catalysed by hydroxymethylpyrimidine/phosphomethylpyrimidine kinase: B841_06690.
  5-(2-Hydroxyethyl)-4-methylthiazole => 4-Methyl-5-(2-phosphooxyethyl)thiazole. ATP + 5-(2-Hydroxyethyl)-4-methylthiazole <=> ADP + 4-Methyl-5-(2-phosphooxyethyl)thiazole (R04448, EC 2.7.1.50). Catalysed by hydroxyethylthiazole kinase: B841_06700.
  Enzyme N6-(dihydrolipoyl)lysine <=> Enzyme N6-(lipoyl)lysine. Enzyme N6-(dihydrolipoyl)lysine + NAD+ <=> Enzyme N6-(lipoyl)lysine + NADH + H+ (R07618, EC 1.8.1.4). Catalysed by dihydrolipoyl dehydrogenase: B841_01825.
  Pyridoxal <=> Pyridoxal phosphate. ATP + Pyridoxal <=> ADP + Pyridoxal phosphate (R00174, EC 2.7.1.35). Catalysed by pyridoxine kinase: B841_09730.
  L-Methionine => S-Adenosyl-L-methionine. Orthophosphate + Diphosphate + S-Adenosyl-L-methionine <=> ATP + L-Methionine + H2O (R00177, EC 2.5.1.6). Catalysed by S-adenosylmethionine synthetase: B841_07170.
  Nicotinamide => Nicotinate. Nicotinamide + H2O <=> Nicotinate + Ammonia (R01268, EC 3.5.1.19). Catalysed by nicotinamidase/pyrazinamidase: B841_10590.
  Nicotinate => Nicotinate D-ribonucleotide. Nicotinate D-ribonucleotide + Diphosphate + ADP + Orthophosphate <=> Nicotinate + 5-Phospho-alpha-D-ribose 1-diphosphate + ATP + H2O + H+ (R01724, EC 6.3.4.21). Catalysed by nicotinate phosphoribosyltransferase: B841_10685.
  Pyridoxine <=> Pyridoxine phosphate. ATP + Pyridoxine <=> ADP + Pyridoxine phosphate (R01909, EC 2.7.1.35). Catalysed by pyridoxine kinase: B841_09730.
  L-Cysteine => [Enzyme]-S-sulfanylcysteine. [Enzyme]-cysteine + L-Cysteine <=> [Enzyme]-S-sulfanylcysteine + L-Alanine (R07460, EC 2.8.1.7). Catalysed by cysteine desulfurase: B841_01345, B841_05845.
  Octanoic acid => [Lipoyl-carrier protein E2]-N6-octanoyl-L-lysine. ATP + Octanoic acid + Lipoyl-carrier protein E2 <=> [Lipoyl-carrier protein E2]-N6-octanoyl-L-lysine + AMP + Diphosphate (R12429, EC 6.3.1.20). Catalysed by lipoate---protein ligase: B841_05105.
  7,8-Dihydrobiopterin => Tetrahydrobiopterin. Tetrahydrobiopterin + NADP+ <=> 7,8-Dihydrobiopterin + NADPH + H+ (R11765, EC 1.5.1.3). Catalysed by dihydrofolate reductase: B841_03925.
  THF-polyglutamate <=> THF-polyglutamate. ATP + THF-polyglutamate(n) + L-Glutamate <=> ADP + Orthophosphate + THF-polyglutamate(n+1) (R04241, EC 6.3.2.17). Catalysed by dihydrofolate synthase / folylpolyglutamate synthase: B841_10105.

## Modules complete in this genome
  Tetrahydrofolate biosynthesis, GTP => THF (M00126)
  Adenine ribonucleotide biosynthesis, IMP => ADP,ATP (M00049)
  C1-unit interconversion, prokaryotes (M00140)
  Pantothenate biosynthesis, valine/L-aspartate => pantothenate (M00119)
  Coenzyme A biosynthesis, pantothenate => CoA (M00120)
  Lipoic acid biosynthesis, plants and bacteria, octanoyl-ACP => dihydrolipoyl-E2/H (M00881)
  Heme biosynthesis, bacteria, glutamyl-tRNA => coproporphyrin III => heme (M00926)
